Nucleotide interconversion in Cutibacterium acnes HL050PA2
Subsystem of AGORA2 Cutibacterium acnes HL050PA2, a genome-scale metabolic model of Cutibacterium acnes HL050PA2, version 2.01. It holds 71 reactions and 45 genes.

- 2,3-cyclic UMP(1-) + H2O → 3-UMP(2-) + H+ in the cytosol. 2,3-Cyclic UMP 3-nucleotidohydrolase (EC 3.1.4.16), encoded by HMPREF9599_RS04900.
- 2,3-Cyclic CMP + H2O → 3-cmp + H+ in the cytosol. 2,3-Cyclic CMP 3-nucleotidohydrolase (EC 3.1.4.16), encoded by HMPREF9599_RS04900.
- 2,3-Cyclic AMP + H2O → 3-AMP(2-) + H+ in the cytosol. 2,3-Cyclic AMP 3-nucleotidohydrolase (EC 3.1.4.16), encoded by HMPREF9599_RS04900.
- 2,3-Cyclic GMP + H2O → 3-GMP + H+ in the cytosol. 2,3-Cyclic GMP 3-nucleotidohydrolase (EC 3.1.4.16), encoded by HMPREF9599_RS04900.
- AMP + ATP ⇌ 2 ADP in the cytosol. Adenylate Kinase (EC 2.7.4.3), encoded by 765101.3.1314_17.peg.
- AMP + triphosphate(5-) ⇌ ADP + Diphosphate in the cytosol. adenylate kinase (Inorganic triphosphate) (EC 2.7.4.3), encoded by WP_002515951.1 or HMPREF9599_RS04725.
- AMP + GTP ⇌ ADP + GDP in the cytosol. Adentylate Kinase (GTP) (EC 2.7.4.10, 2.7.4.4), encoded by 765101.3.1314_17.peg.
- ATP → 3,5-cyclic AMP(1-) + Diphosphate in the cytosol. Adenylate Cyclase (EC 4.6.1.1), encoded by HMPREF9599_RS08830 or HMPREF9599_RS08830.
- ADPribose + H2O → AMP + 2 H+ + alpha-D-Ribose 5-phosphate in the cytosol. ADPribose Diphosphatase (EC 3.6.1.13), encoded by WP_002513303.1 or HMPREF9599_RS04125.
- L-aspartate + GTP + IMP → N6-(1,2-Dicarboxyethyl)-AMP + GDP + 2 H+ + phosphate in the cytosol. Adenylosuccinate Synthase (EC 6.3.4.4), encoded by 765101.3.2317.peg.
- H2O + adenosine 3,5-bismonophosphate(4-) → AMP + phosphate in the cytosol. 3, 5-Bisphosphate Nucleotidase (EC 3.1.3.7, 3.1.3.97), no gene assigned.
- ATP + Cytidine → ADP + CMP + H+ in the cytosol. ATPcytidine 5-Phosphotransferase (EC 2.7.1.213, 2.7.1.48), encoded by WP_002531245.1.
- Cytidine + GTP → CMP + GDP + H+ in the cytosol. cytidine kinase (GTP) (EC 2.7.1.213, 2.7.1.48), encoded by WP_002531245.1.
- ATP + CMP ⇌ ADP + CDP in the cytosol. Cytidylate Kinase (CMP) (EC 2.7.4.14, 2.7.4.25), encoded by WP_002513502.1 or HMPREF9599_RS03240.
- AMP + CTP ⇌ ADP + CDP in the cytosol. adenylate kinase (CTP), encoded by 765101.3.1314_17.peg.
- ATP + CDP ⇌ ADP + CTP in the cytosol. Nucleoside-Diphosphate Kinase (ATP:CDP) (EC 2.7.4.6), encoded by HMPREF9599_RS01570 or WP_032496520.1.
- CTP + Reduced thioredoxin → dCTP + H2O + Oxidized thioredoxin in the cytosol. ribonucleoside-triphosphate reductase (CTP) (EC 1.17.4.2), encoded by HMPREF9599_RS07685.
- AMP + dCTP ⇌ ADP + dCDP in the cytosol. adenylate kinase (dCTP), encoded by 765101.3.1314_17.peg.
- ATP + dCMP ⇌ ADP + dCDP in the cytosol. Cytidylate Kinase (dCMP) (EC 2.7.4.13, 2.7.4.14, 2.7.4.25), encoded by WP_002513502.1 or HMPREF9599_RS03240.
- ATP + dCDP ⇌ ADP + dCTP in the cytosol. Nucleoside-Diphosphate Kinase (ATP:dCDP) (EC 2.7.4.6), encoded by HMPREF9599_RS01570 or WP_032496520.1.
- CDP + Reduced thioredoxin → dCDP + H2O + Oxidized thioredoxin in the cytosol. Ribonucleoside-Diphosphate Reductase (CDP) (EC 1.17.4.1), encoded by HMPREF9599_RS07760 or HMPREF9599_RS07765.
- ATP + dGMP ⇌ ADP + dGDP in the cytosol. Deoxyguanylate Kinase (dGMP:ATP) (EC 2.7.4.12, 2.7.4.13, 2.7.4.8), encoded by (HMPREF9599_RS03150 or WP_002513522.1) or (WP_002513522.1 or HMPREF9599_RS03150).
- AMP + dGTP ⇌ ADP + dGDP in the cytosol. adenylate kinase (dGTP), encoded by 765101.3.1314_17.peg.
- ATP + dGDP ⇌ ADP + dGTP in the cytosol. Nucleoside-Diphosphate Kinase (ATP:dGDP) (EC 2.7.4.6), encoded by HMPREF9599_RS01570 or WP_032496520.1.
- ATP + Deoxyuridine → ADP + dUMP + H+ in the cytosol. Deoxyuridine Kinase (ATP:Deoxyuridine) (EC 2.7.1.145, 2.7.1.21), encoded by WP_002521681.1 or HMPREF9599_RS02460.
- dUMP + 5,10-Methylenetetrahydrofolate → 7,8-Dihydrofolate + dTMP in the cytosol. Thymidylate Synthase (EC 2.1.1.45), encoded by 765101.3.821_20.peg.
- ATP + dTMP → ADP + dTDP in the cytosol. DTMP Kinase (EC 2.7.4.12, 2.7.4.13, 2.7.4.9), encoded by HMPREF9599_RS08590 or WP_002512964.1.
- AMP + dTTP ⇌ ADP + dTDP in the cytosol. adenylate kinase (dTTP), encoded by 765101.3.1314_17.peg.
- ATP + dTDP ⇌ ADP + dTTP in the cytosol. Nucleoside-Diphosphate Kinase (ATP:dTDP) (EC 2.7.4.6), encoded by HMPREF9599_RS01570 or WP_032496520.1.
- ATP + dUMP ⇌ ADP + dUDP in the cytosol. ATP:dUMP Phosphotransferase (EC 3.2.1.18), encoded by (WP_002513522.1 or HMPREF9599_RS03150) or WP_002512964.1.
- AMP + dUTP ⇌ ADP + dUDP in the cytosol. adenylate kinase (dUTP), encoded by 765101.3.1314_17.peg.
- ATP + dUDP ⇌ ADP + dUTP in the cytosol. Nucleoside-Diphosphate Kinase (ATP:dUDP) (EC 2.7.4.6), encoded by HMPREF9599_RS01570 or WP_032496520.1.
- Deoxyuridine + phosphate ⇌ 2-Deoxy-D-ribose 1-phosphate + uracil in the cytosol. Deoxyuridine Phosphorylase (EC 2.4.2.1, 2.4.2.2, 2.4.2.3, 2.4.2.4), encoded by HMPREF9599_RS04205 or WP_002514723.1.
- H2O + IMP + NAD+ → H+ + NADH + Xanthosine 5-phosphate in the cytosol. IMP Dehydrogenase (EC 1.1.1.205), encoded by 765101.3.1386_19.peg.
- ATP + L-glutamine + H2O + Xanthosine 5-phosphate → AMP + L-glutamate + GMP + 2 H+ + Diphosphate in the cytosol. GMP Synthase (EC 6.3.5.2), encoded by 765101.3.1381_17.peg or 765101.3.1382_18.peg or 765101.3.2135_17.peg.
- ATP + GMP ⇌ ADP + GDP in the cytosol. Guanylate Kinase (GMP:ATP) (EC 2.7.4.8), encoded by (HMPREF9599_RS03150 or WP_002513522.1) or (HMPREF9599_RS03150 or WP_002513522.1).
- dATP + GMP ⇌ dADP + GDP in the cytosol. guanylate kinase (GMPdATP) (EC 2.7.4.8), encoded by HMPREF9599_RS03150 or WP_002513522.1.
- AMP + dATP ⇌ ADP + dADP in the cytosol. adenylate kinase (dATP), encoded by 765101.3.1314_17.peg.
- ATP + dADP ⇌ ADP + dATP in the cytosol. Nucleoside-Diphosphate Kinase (ATP:dADP) (EC 2.7.4.6), encoded by HMPREF9599_RS01570 or WP_032496520.1.
- ATP + dAMP(2-) ⇌ ADP + dADP in the cytosol. ATP:AMP Phosphotransferase Ec:2.7.4.11, encoded by WP_002515951.1 or HMPREF9599_RS04725.
- GMP + H2O → Guanosine + phosphate in the cytosol. 5-Nucleotidase (GMP) (EC 3.1.3.5), encoded by HMPREF9599_RS07860 or HMPREF9599_RS07865.
- Guanosine + H2O → Guanine + D-ribose in the cytosol. Guanosine ribohydrolase (EC 3.2.2.1), encoded by HMPREF9599_RS0111405.
- Guanosine + H2O + H+ ⇌ Ammonium + xanthosine in the cytosol. Guanosine Aminohydrolase (EC 3.5.4.15), encoded by WP_002521627.1 or HMPREF9599_RS02855.
- phosphate + xanthosine ⇌ alpha-D-Ribose 1-phosphate + Xanthine in the cytosol. Purine-Nucleoside Phosphorylase (Xanthosine) (EC 2.4.2.-, 2.4.2.1), encoded by HMPREF9599_RS04205 or WP_002514723.1.
- Adenosine + phosphate ⇌ Adenine + alpha-D-Ribose 1-phosphate in the cytosol. Purine-Nucleoside Phosphorylase (Adenosine) (EC 2.4.2.1), encoded by HMPREF9599_RS04205 or WP_002514723.1.
- H2O + xanthosine → D-ribose + Xanthine in the cytosol. Xanthosine hydrolase (EC 3.2.2.8), encoded by HMPREF9599_RS0111405.
- H2O + Xanthosine 5-phosphate → phosphate + xanthosine in the cytosol. 5-Nucleotidase (XMP) (EC 3.1.3.5), encoded by HMPREF9599_RS07865 or HMPREF9599_RS07860.
- H2O + Inosine → Hypoxanthine + D-ribose in the cytosol. Inosine hydrolase (EC 3.2.2.8), encoded by HMPREF9599_RS0111405 or WP_002514260.1.
- ATP + GDP ⇌ ADP + GTP in the cytosol. Nucleoside-Diphosphate Kinase (ATP:GDP) (EC 2.7.4.6), encoded by HMPREF9599_RS01570 or WP_032496520.1.
- ATP + dIDP ⇌ ADP + dITP(4-) in the cytosol. Nucleoside-Diphosphate Kinase (ATP:DIDP) (EC 2.7.4.6), encoded by WP_032496520.1.
- ATP + UDP ⇌ ADP + UTP in the cytosol. Nucleoside-Diphosphate Kinase (ATP:UDP) (EC 2.7.4.6), encoded by 765101.3.2019_16.peg.
- ATP + Ammonium + UTP → ADP + CTP + 2 H+ + phosphate in the cytosol. CTP Synthase (NH3) (EC 6.3.4.2), encoded by HMPREF9599_RS04130 or (WP_032501658.1 or HMPREF9599_RS10400).
- Cytidine + UTP → CMP + H+ + UDP in the cytosol. UTPcytidine 5-phosphotransferase (EC 2.7.1.48), encoded by WP_002531245.1.
- Reduced thioredoxin + UTP → dUTP + H2O + Oxidized thioredoxin in the cytosol. ribonucleoside-triphosphate reductase (UTP) (EC 1.17.4.2), encoded by HMPREF9599_RS07685.
- AMP + UTP ⇌ ADP + UDP in the cytosol. Uridine triphosphate:AMP phosphotransferase (EC 2.7.4.10), encoded by 765101.3.1314_17.peg.
- ATP + Nucleoside phosphate ⇌ ADP + Nucleoside diphosphate in the cytosol. ATP:nucleoside-phosphate phosphotransferase, encoded by WP_002513522.1 or HMPREF9599_RS03150.
- dAMP(2-) + H2O → 2-deoxyadenosine + phosphate in the cytosol. 5-Nucleotidase (dAMP) (EC 3.1.3.5, 3.1.3.89), encoded by HMPREF9599_RS07865 or HMPREF9599_RS07860.
- 2-deoxyadenosine + H2O + H+ → Deoxyinosine + Ammonium in the cytosol. Deoxyadenosine Deaminase (EC 3.5.4.4), encoded by HMPREF9599_RS07950 or WP_032501675.1.
- AMP + H2O → Adenosine + phosphate in the cytosol. 5-Nucleotidase (AMP) (EC 3.1.3.5), encoded by HMPREF9599_RS07865 or HMPREF9599_RS07860.
- Adenosine + ATP → ADP + AMP + H+ in the cytosol. Adenosine Kinase (EC 2.7.1.20, 2.7.1.74), encoded by WP_023033660.1 or HMPREF9599_RS0111275.
- dGMP + H2O → Deoxyguanosine + phosphate in the cytosol. 5-Nucleotidase (dGMP) (EC 3.1.3.5, 3.1.3.89), encoded by HMPREF9599_RS07860 or HMPREF9599_RS07865.
- ADP + Reduced thioredoxin → dADP + H2O + Oxidized thioredoxin in the cytosol. Ribonucleoside-Diphosphate Reductase (ADP) (EC 1.17.4.1), encoded by HMPREF9599_RS07760 or HMPREF9599_RS07765.
- GDP + Reduced thioredoxin → dGDP + H2O + Oxidized thioredoxin in the cytosol. Ribonucleoside-Diphosphate Reductase (GDP) (EC 1.17.4.1), encoded by HMPREF9599_RS07760 or HMPREF9599_RS07765.
- Reduced thioredoxin + UDP → dUDP + H2O + Oxidized thioredoxin in the cytosol. Ribonucleoside-Diphosphate Reductase (UDP) (EC 1.17.4.1), encoded by HMPREF9599_RS07760 or HMPREF9599_RS07765.
- ATP + Reduced thioredoxin → dATP + H2O + Oxidized thioredoxin in the cytosol. ribonucleoside-triphosphate reductase (ATP) (EC 1.17.4.2), encoded by HMPREF9599_RS07685.
- GTP + Reduced thioredoxin → dGTP + H2O + Oxidized thioredoxin in the cytosol. ribonucleoside-triphosphate reductase (GTP) (EC 1.17.4.2), encoded by HMPREF9599_RS07685.
- ATP + H+ + sulfate → 5-adenylyl sulfate(2-) + Diphosphate in the cytosol. Sulfate Adenylyltransferase (EC 2.7.7.4), encoded by 765101.3.723_4.peg or 765101.3.725_11.peg.
- ATP + Thymidine → ADP + dTMP + H+ in the cytosol. Thymidine Kinase (ATP:Thymidine) (EC 2.7.1.145, 2.7.1.21), encoded by HMPREF9599_RS02460 or WP_002521681.1.
- ATP + UMP ⇌ ADP + UDP in the cytosol. UMP Kinase (EC 2.7.4.14, 2.7.4.22, 2.7.4.4), encoded by (WP_002515951.1 or HMPREF9599_RS04725) or (HMPREF9599_RS03150 or WP_002513522.1).
- Cytidine + ITP(3-) → CMP + H+ + IDP(3-) in the cytosol. ITPcytidine 5-phosphotransferase (EC 2.7.4.14), encoded by HMPREF9599_RS03240 or WP_002513502.1.
- ATP + IDP(3-) ⇌ ADP + ITP(3-) in the cytosol. Nucleoside-Diphosphate Kinase (ATP:IDP) (EC 2.7.4.6), encoded by HMPREF9599_RS01570 or WP_032496520.1.

Genes: HMPREF9599_RS04900, 765101.3.1314_17.peg, WP_002515951.1, HMPREF9599_RS04725, HMPREF9599_RS08830, WP_023033660.1, HMPREF9599_RS0111275, WP_002513303.1, HMPREF9599_RS04125, 765101.3.2317.peg, HMPREF9599_RS04130, WP_032501658.1, HMPREF9599_RS10400, WP_002531245.1, HMPREF9599_RS03240, WP_002513502.1, HMPREF9599_RS07950, WP_032501675.1, HMPREF9599_RS03150, WP_002513522.1, HMPREF9599_RS08590, WP_002512964.1, WP_002521681.1, HMPREF9599_RS02460, HMPREF9599_RS04205, WP_002514723.1, 765101.3.1381_17.peg, 765101.3.1382_18.peg, 765101.3.2135_17.peg, HMPREF9599_RS0111405, 765101.3.1386_19.peg, WP_002514260.1, HMPREF9599_RS01570, WP_032496520.1, 765101.3.2019_16.peg, HMPREF9599_RS07865, HMPREF9599_RS07860, HMPREF9599_RS07760, HMPREF9599_RS07765, HMPREF9599_RS07685, 765101.3.723_4.peg, 765101.3.725_11.peg, 765101.3.821_20.peg, WP_002521627.1, HMPREF9599_RS02855